# Cardiolipin Biosynthesis CL(13:0/20:0/i-21:0/25:0) (PW197576)

Organism: Homo sapiens
Category: Metabolic

## Summary
Cardiolipin (CL) is an important component of the inner mitochondrial membrane where it constitutes about 20% of the total lipid composition. It is essential for the optimal function of numerous enzymes that are involved in mitochondrial energy metabolism (Wikipedia). Cardiolipin biosynthesis occurs mainly in the mitochondria, but there also exists an alternative synthesis route for CDP-diacylglycerol that takes place in the endoplasmic reticulum. This second route may supplement this pathway. All membrane-localized enzymes are coloured dark green in the image. First, dihydroxyacetone phosphate (or glycerone phosphate) from glycolysis is used by the cytosolic enzyme glycerol-3-phosphate dehydrogenase [NAD(+)] to synthesize sn-glycerol 3-phosphate. Second, the mitochondrial outer membrane enzyme glycerol-3-phosphate acyltransferase esterifies an acyl-group to the sn-1 position of sn-glycerol 3-phosphate to form 1-acyl-sn-glycerol 3-phosphate (lysophosphatidic acid or LPA). Third, the enzyme 1-acyl-sn-glycerol-3-phosphate acyltransferase converts LPA into phosphatidic acid (PA or 1,2-diacyl-sn-glycerol 3-phosphate) by esterifying an acyl-group to the sn-2 position of the glycerol backbone. PA is then transferred to the inner mitochondrial membrane to continue cardiolipin synthesis. Fourth, magnesium-dependent phosphatidate cytidylyltransferase catalyzes the conversion of PA into CDP-diacylglycerol. Fifth, CDP-diacylglycerol--glycerol-3-phosphate 3-phosphatidyltransferase synthesizes phosphatidylglycerophosphate (PGP). Sixth, phosphatidylglycerophosphatase and protein-tyrosine phosphatase dephosphorylates PGP to form phosphatidylglycerol (PG). Last, cardiolipin synthase catalyzes the synthesis of cardiolipin by transferring a phosphatidyl group from a second CDP-diacylglycerol to PG. It requires a divalent metal cation cofactor.

## References
PMID 16678169, PMID 21173190, PMID 22409430, PMID 18238778